# Fatty acid metabolism - Pseudomonas monteilii SB3078
KEGG pathway pmon01212
Organism: Pseudomonas monteilii SB3078 (Prokaryotes > Bacteria > other Gammaproteobacteria > Pseudomonas)
Genes are placed on KEGG's reference pathway by orthology. The organism may not use every step.
Class: Pathway map

## Fatty acid biosynthesis, elongation (module M00083, complete in this genome)
Step 1: Acetyl-[acyl-carrier protein] + Malonyl-[acyl-carrier protein] => Acetoacetyl-[acp]. Acetyl-[acyl-carrier protein] + Malonyl-[acyl-carrier protein] <=> Acetoacetyl-[acp] + CO2 + Acyl-carrier protein (R04355, EC 2.3.1.179, 2.3.1.41). Catalysed by 3-oxoacyl-[acyl-carrier-protein] synthase I: X969_17095; 3-oxoacyl-[acyl-carrier-protein] synthase II: X969_05710, X969_10150, X969_10155.
Step 2: Acetoacetyl-[acp] => (3R)-3-Hydroxybutanoyl-[acyl-carrier protein]. (3R)-3-Hydroxybutanoyl-[acyl-carrier protein] + NADP+ <=> Acetoacetyl-[acp] + NADPH + H+ (R04533, EC 1.1.1.100). Catalysed by 3-oxoacyl-[acyl-carrier protein] reductase: X969_01335, X969_05405, fabG (X969_05700), X969_08685, X969_10165.
Step 3: (3R)-3-Hydroxybutanoyl-[acyl-carrier protein] => But-2-enoyl-[acyl-carrier protein]. (3R)-3-Hydroxybutanoyl-[acyl-carrier protein] <=> But-2-enoyl-[acyl-carrier protein] + H2O (R04428, EC 4.2.1.59). Catalysed by 3-hydroxyacyl-[acyl-carrier protein] dehydratase / trans-2-decenoyl-[acyl-carrier protein] isomerase: X969_17090; 3-hydroxyacyl-[acyl-carrier-protein] dehydratase: X969_04160.
Step 4: But-2-enoyl-[acyl-carrier protein] => Butyryl-[acp]. Butyryl-[acp] + NAD+ <=> But-2-enoyl-[acyl-carrier protein] + NADH + H+ (R04429, EC 1.3.1.9). Catalysed by enoyl-[acyl-carrier protein] reductase / trans-2-enoyl-CoA reductase (NAD+): X969_21985.
Step 5: Butyryl-[acp] + Malonyl-[acyl-carrier protein] => 3-Oxohexanoyl-[acp]. Butyryl-[acp] + Malonyl-[acyl-carrier protein] <=> 3-Oxohexanoyl-[acp] + CO2 + Acyl-carrier protein (R04952, EC 2.3.1.179, 2.3.1.41). Catalysed by 3-oxoacyl-[acyl-carrier-protein] synthase I: X969_17095; 3-oxoacyl-[acyl-carrier-protein] synthase II: X969_05710, X969_10150, X969_10155.
Step 6: 3-Oxohexanoyl-[acp] => (3R)-3-Hydroxyhexanoyl-[acyl-carrier protein]. (3R)-3-Hydroxyhexanoyl-[acyl-carrier protein] + NADP+ <=> 3-Oxohexanoyl-[acp] + NADPH + H+ (R04953, EC 1.1.1.100). Catalysed by 3-oxoacyl-[acyl-carrier protein] reductase: X969_01335, X969_05405, fabG, X969_08685, X969_10165.
Step 7: (3R)-3-Hydroxyhexanoyl-[acyl-carrier protein] => trans-Hex-2-enoyl-[acp]. (3R)-3-Hydroxyhexanoyl-[acyl-carrier protein] <=> trans-Hex-2-enoyl-[acp] + H2O (R04954, EC 4.2.1.59). Catalysed by 3-hydroxyacyl-[acyl-carrier protein] dehydratase / trans-2-decenoyl-[acyl-carrier protein] isomerase: X969_17090; 3-hydroxyacyl-[acyl-carrier-protein] dehydratase: X969_04160.
Step 8: trans-Hex-2-enoyl-[acp] => Hexanoyl-[acp]. Hexanoyl-[acp] + NAD+ <=> trans-Hex-2-enoyl-[acp] + NADH + H+ (R04955, EC 1.3.1.9). Catalysed by enoyl-[acyl-carrier protein] reductase / trans-2-enoyl-CoA reductase (NAD+): X969_21985.
Step 9: Hexanoyl-[acp] + Malonyl-[acyl-carrier protein] => 3-Oxooctanoyl-[acp]. Hexanoyl-[acp] + Malonyl-[acyl-carrier protein] <=> 3-Oxooctanoyl-[acp] + CO2 + Acyl-carrier protein (R04957, EC 2.3.1.179, 2.3.1.41). Catalysed by 3-oxoacyl-[acyl-carrier-protein] synthase I: X969_17095; 3-oxoacyl-[acyl-carrier-protein] synthase II: X969_05710, X969_10150, X969_10155.
Step 10: 3-Oxooctanoyl-[acp] => (3R)-3-Hydroxyoctanoyl-[acyl-carrier protein]. (3R)-3-Hydroxyoctanoyl-[acyl-carrier protein] + NADP+ <=> 3-Oxooctanoyl-[acp] + NADPH + H+ (R04536, EC 1.1.1.100). Catalysed by 3-oxoacyl-[acyl-carrier protein] reductase: X969_01335, X969_05405, fabG, X969_08685, X969_10165.
Step 11: (3R)-3-Hydroxyoctanoyl-[acyl-carrier protein] => trans-Oct-2-enoyl-[acp]. (3R)-3-Hydroxyoctanoyl-[acyl-carrier protein] <=> trans-Oct-2-enoyl-[acp] + H2O (R04537, EC 4.2.1.59). Catalysed by 3-hydroxyacyl-[acyl-carrier protein] dehydratase / trans-2-decenoyl-[acyl-carrier protein] isomerase: X969_17090; 3-hydroxyacyl-[acyl-carrier-protein] dehydratase: X969_04160.
Step 12: trans-Oct-2-enoyl-[acp] => Octanoyl-[acp]. Octanoyl-[acp] + NAD+ <=> trans-Oct-2-enoyl-[acp] + NADH + H+ (R04958, EC 1.3.1.9). Catalysed by enoyl-[acyl-carrier protein] reductase / trans-2-enoyl-CoA reductase (NAD+): X969_21985.
Step 13: Octanoyl-[acp] + Malonyl-[acyl-carrier protein] => 3-Oxodecanoyl-[acp]. Octanoyl-[acp] + Malonyl-[acyl-carrier protein] <=> 3-Oxodecanoyl-[acp] + CO2 + Acyl-carrier protein (R04960, EC 2.3.1.179, 2.3.1.41). Catalysed by 3-oxoacyl-[acyl-carrier-protein] synthase I: X969_17095; 3-oxoacyl-[acyl-carrier-protein] synthase II: X969_05710, X969_10150, X969_10155.
Step 14: 3-Oxodecanoyl-[acp] => (3R)-3-Hydroxydecanoyl-[acyl-carrier protein]. (3R)-3-Hydroxydecanoyl-[acyl-carrier protein] + NADP+ <=> 3-Oxodecanoyl-[acp] + NADPH (R04534, EC 1.1.1.100). Catalysed by 3-oxoacyl-[acyl-carrier protein] reductase: X969_01335, X969_05405, fabG, X969_08685, X969_10165.
Step 15: (3R)-3-Hydroxydecanoyl-[acyl-carrier protein] => trans-Dec-2-enoyl-[acp]. (3R)-3-Hydroxydecanoyl-[acyl-carrier protein] <=> trans-Dec-2-enoyl-[acp] + H2O (R04535, EC 4.2.1.59). Catalysed by 3-hydroxyacyl-[acyl-carrier protein] dehydratase / trans-2-decenoyl-[acyl-carrier protein] isomerase: X969_17090; 3-hydroxyacyl-[acyl-carrier-protein] dehydratase: X969_04160.
Step 16: trans-Dec-2-enoyl-[acp] => Decanoyl-[acp]. Decanoyl-[acp] + NAD+ <=> trans-Dec-2-enoyl-[acp] + NADH + H+ (R04961, EC 1.3.1.9). Catalysed by enoyl-[acyl-carrier protein] reductase / trans-2-enoyl-CoA reductase (NAD+): X969_21985.
Step 17: Decanoyl-[acp] + Malonyl-[acyl-carrier protein] => 3-Oxododecanoyl-[acp]. Decanoyl-[acp] + Malonyl-[acyl-carrier protein] <=> 3-Oxododecanoyl-[acp] + CO2 + Acyl-carrier protein (R04963, EC 2.3.1.179, 2.3.1.41). Catalysed by 3-oxoacyl-[acyl-carrier-protein] synthase I: X969_17095; 3-oxoacyl-[acyl-carrier-protein] synthase II: X969_05710, X969_10150, X969_10155.
Step 18: 3-Oxododecanoyl-[acp] => (3R)-3-Hydroxydodecanoyl-[acyl-carrier protein]. (3R)-3-Hydroxydodecanoyl-[acyl-carrier protein] + NADP+ <=> 3-Oxododecanoyl-[acp] + NADPH + H+ (R04964, EC 1.1.1.100). Catalysed by 3-oxoacyl-[acyl-carrier protein] reductase: X969_01335, X969_05405, fabG, X969_08685, X969_10165.
Step 19: (3R)-3-Hydroxydodecanoyl-[acyl-carrier protein] => trans-Dodec-2-enoyl-[acp]. (3R)-3-Hydroxydodecanoyl-[acyl-carrier protein] <=> trans-Dodec-2-enoyl-[acp] + H2O (R04965, EC 4.2.1.59). Catalysed by 3-hydroxyacyl-[acyl-carrier protein] dehydratase / trans-2-decenoyl-[acyl-carrier protein] isomerase: X969_17090; 3-hydroxyacyl-[acyl-carrier-protein] dehydratase: X969_04160.
Step 20: trans-Dodec-2-enoyl-[acp] => Dodecanoyl-[acyl-carrier protein]. Dodecanoyl-[acyl-carrier protein] + NAD+ <=> trans-Dodec-2-enoyl-[acp] + NADH + H+ (R04724, EC 1.3.1.9). Catalysed by enoyl-[acyl-carrier protein] reductase / trans-2-enoyl-CoA reductase (NAD+): X969_21985.
Step 21: Dodecanoyl-[acyl-carrier protein] + Malonyl-[acyl-carrier protein] => 3-Oxotetradecanoyl-[acp]. Dodecanoyl-[acyl-carrier protein] + Malonyl-[acyl-carrier protein] <=> 3-Oxotetradecanoyl-[acp] + CO2 + Acyl-carrier protein (R04726, EC 2.3.1.179, 2.3.1.41). Catalysed by 3-oxoacyl-[acyl-carrier-protein] synthase I: X969_17095; 3-oxoacyl-[acyl-carrier-protein] synthase II: X969_05710, X969_10150, X969_10155.
Step 22: 3-Oxotetradecanoyl-[acp] => (3R)-3-Hydroxytetradecanoyl-[acyl-carrier protein]. (3R)-3-Hydroxytetradecanoyl-[acyl-carrier protein] + NADP+ <=> 3-Oxotetradecanoyl-[acp] + NADPH + H+ (R04566, EC 1.1.1.100). Catalysed by 3-oxoacyl-[acyl-carrier protein] reductase: X969_01335, X969_05405, fabG, X969_08685, X969_10165.
Step 23: (3R)-3-Hydroxytetradecanoyl-[acyl-carrier protein] => trans-Tetradec-2-enoyl-[acp]. (3R)-3-Hydroxytetradecanoyl-[acyl-carrier protein] <=> trans-Tetradec-2-enoyl-[acp] + H2O (R04568, EC 4.2.1.59). Catalysed by 3-hydroxyacyl-[acyl-carrier protein] dehydratase / trans-2-decenoyl-[acyl-carrier protein] isomerase: X969_17090; 3-hydroxyacyl-[acyl-carrier-protein] dehydratase: X969_04160.
Step 24: trans-Tetradec-2-enoyl-[acp] => Tetradecanoyl-[acp]. Tetradecanoyl-[acp] + NAD+ <=> trans-Tetradec-2-enoyl-[acp] + NADH + H+ (R04966, EC 1.3.1.9). Catalysed by enoyl-[acyl-carrier protein] reductase / trans-2-enoyl-CoA reductase (NAD+): X969_21985.
Step 25: Tetradecanoyl-[acp] + Malonyl-[acyl-carrier protein] => 3-Oxohexadecanoyl-[acp]. Tetradecanoyl-[acp] + Malonyl-[acyl-carrier protein] <=> 3-Oxohexadecanoyl-[acp] + CO2 + Acyl-carrier protein (R04968, EC 2.3.1.179, 2.3.1.41). Catalysed by 3-oxoacyl-[acyl-carrier-protein] synthase I: X969_17095; 3-oxoacyl-[acyl-carrier-protein] synthase II: X969_05710, X969_10150, X969_10155.
Step 26: 3-Oxohexadecanoyl-[acp] => (3R)-3-Hydroxypalmitoyl-[acyl-carrier protein]. (3R)-3-Hydroxypalmitoyl-[acyl-carrier protein] + NADP+ <=> 3-Oxohexadecanoyl-[acp] + NADPH + H+ (R04543, EC 1.1.1.100). Catalysed by 3-oxoacyl-[acyl-carrier protein] reductase: X969_01335, X969_05405, fabG, X969_08685, X969_10165.
Step 27: (3R)-3-Hydroxypalmitoyl-[acyl-carrier protein] => trans-Hexadec-2-enoyl-[acp]. (3R)-3-Hydroxypalmitoyl-[acyl-carrier protein] <=> trans-Hexadec-2-enoyl-[acp] + H2O (R04544, EC 4.2.1.59). Catalysed by 3-hydroxyacyl-[acyl-carrier protein] dehydratase / trans-2-decenoyl-[acyl-carrier protein] isomerase: X969_17090; 3-hydroxyacyl-[acyl-carrier-protein] dehydratase: X969_04160.
Step 28: trans-Hexadec-2-enoyl-[acp] => Hexadecanoyl-[acp]. Hexadecanoyl-[acp] + NAD+ <=> trans-Hexadec-2-enoyl-[acp] + NADH + H+ (R04969, EC 1.3.1.9). Catalysed by enoyl-[acyl-carrier protein] reductase / trans-2-enoyl-CoA reductase (NAD+): X969_21985.

## beta-Oxidation (module M00087, complete in this genome)
Step 1: Palmitoyl-CoA => trans-Hexadec-2-enoyl-CoA. Palmitoyl-CoA + FAD <=> trans-Hexadec-2-enoyl-CoA + FADH2 (R01279, EC 1.3.8.7, 1.3.99.-). Catalysed by acyl-CoA dehydrogenase: X969_15355, X969_15810; acyl-CoA dehydrogenase: X969_05590.
Step 2: trans-Hexadec-2-enoyl-CoA <=> (S)-3-Hydroxyhexadecanoyl-CoA. (S)-3-Hydroxyhexadecanoyl-CoA <=> trans-Hexadec-2-enoyl-CoA + H2O (R04738, EC 4.2.1.17). Catalysed by enoyl-CoA hydratase: X969_06980, X969_12770; 3-hydroxyacyl-CoA dehydrogenase / enoyl-CoA hydratase / 3-hydroxybutyryl-CoA epimerase / enoyl-CoA isomerase: fadB (X969_06565).
Step 3: (S)-3-Hydroxyhexadecanoyl-CoA <=> 3-Oxopalmitoyl-CoA. (S)-3-Hydroxyhexadecanoyl-CoA + NAD+ <=> 3-Oxopalmitoyl-CoA + NADH + H+ (R04737, EC 1.1.1.35). Catalysed by 3-hydroxyacyl-CoA dehydrogenase / enoyl-CoA hydratase / 3-hydroxybutyryl-CoA epimerase / enoyl-CoA isomerase: fadB.
Step 4: 3-Oxopalmitoyl-CoA <=> Tetradecanoyl-CoA + Acetyl-CoA. Tetradecanoyl-CoA + Acetyl-CoA <=> CoA + 3-Oxopalmitoyl-CoA (R03991, EC 2.3.1.16). Catalysed by acetyl-CoA acyltransferase: fadA (X969_06570).
Step 5: Tetradecanoyl-CoA => trans-Tetradec-2-enoyl-CoA. Tetradecanoyl-CoA + FAD <=> trans-Tetradec-2-enoyl-CoA + FADH2 (R03990, EC 1.3.8.7, 1.3.99.-). Catalysed by acyl-CoA dehydrogenase: X969_15355, X969_15810; acyl-CoA dehydrogenase: X969_05590.
Step 6: trans-Tetradec-2-enoyl-CoA <=> (S)-3-Hydroxytetradecanoyl-CoA. (S)-3-Hydroxytetradecanoyl-CoA <=> trans-Tetradec-2-enoyl-CoA + H2O (R04740, EC 4.2.1.17). Catalysed by enoyl-CoA hydratase: X969_06980, X969_12770; 3-hydroxyacyl-CoA dehydrogenase / enoyl-CoA hydratase / 3-hydroxybutyryl-CoA epimerase / enoyl-CoA isomerase: fadB.
Step 7: (S)-3-Hydroxytetradecanoyl-CoA <=> 3-Oxotetradecanoyl-CoA. (S)-3-Hydroxytetradecanoyl-CoA + NAD+ <=> 3-Oxotetradecanoyl-CoA + NADH (R04739, EC 1.1.1.35). Catalysed by 3-hydroxyacyl-CoA dehydrogenase / enoyl-CoA hydratase / 3-hydroxybutyryl-CoA epimerase / enoyl-CoA isomerase: fadB.
Step 8: 3-Oxotetradecanoyl-CoA <=> Lauroyl-CoA + Acetyl-CoA. Lauroyl-CoA + Acetyl-CoA <=> CoA + 3-Oxotetradecanoyl-CoA (R03858, EC 2.3.1.16). Catalysed by acetyl-CoA acyltransferase: fadA.
Step 9: Lauroyl-CoA => 2-trans-Dodecenoyl-CoA. Lauroyl-CoA + FAD <=> 2-trans-Dodecenoyl-CoA + FADH2 (R03857, EC 1.3.8.7, 1.3.99.-). Catalysed by acyl-CoA dehydrogenase: X969_15355, X969_15810; acyl-CoA dehydrogenase: X969_05590.
Step 10: 2-trans-Dodecenoyl-CoA <=> (S)-3-Hydroxydodecanoyl-CoA. (S)-3-Hydroxydodecanoyl-CoA <=> 2-trans-Dodecenoyl-CoA + H2O (R04170, EC 4.2.1.17). Catalysed by enoyl-CoA hydratase: X969_06980, X969_12770; 3-hydroxyacyl-CoA dehydrogenase / enoyl-CoA hydratase / 3-hydroxybutyryl-CoA epimerase / enoyl-CoA isomerase: fadB.
Step 11: (S)-3-Hydroxydodecanoyl-CoA <=> 3-Oxododecanoyl-CoA. (S)-3-Hydroxydodecanoyl-CoA + NAD+ <=> 3-Oxododecanoyl-CoA + NADH + H+ (R04741, EC 1.1.1.35). Catalysed by 3-hydroxyacyl-CoA dehydrogenase / enoyl-CoA hydratase / 3-hydroxybutyryl-CoA epimerase / enoyl-CoA isomerase: fadB.
Step 12: 3-Oxododecanoyl-CoA <=> Decanoyl-CoA + Acetyl-CoA. Decanoyl-CoA + Acetyl-CoA <=> CoA + 3-Oxododecanoyl-CoA (R04742, EC 2.3.1.16). Catalysed by acetyl-CoA acyltransferase: fadA.
Step 13: Decanoyl-CoA => trans-Dec-2-enoyl-CoA. Decanoyl-CoA + FAD <=> trans-Dec-2-enoyl-CoA + FADH2 (R04754, EC 1.3.8.7, 1.3.99.-). Catalysed by acyl-CoA dehydrogenase: X969_15355, X969_15810; acyl-CoA dehydrogenase: X969_05590.
Step 14: trans-Dec-2-enoyl-CoA <=> (S)-Hydroxydecanoyl-CoA. (S)-Hydroxydecanoyl-CoA <=> trans-Dec-2-enoyl-CoA + H2O (R04744, EC 4.2.1.17). Catalysed by enoyl-CoA hydratase: X969_06980, X969_12770; 3-hydroxyacyl-CoA dehydrogenase / enoyl-CoA hydratase / 3-hydroxybutyryl-CoA epimerase / enoyl-CoA isomerase: fadB.
Step 15: (S)-Hydroxydecanoyl-CoA <=> 3-Oxodecanoyl-CoA. Reaction R04743. No gene is listed for this step.
Step 16: 3-Oxodecanoyl-CoA <=> Octanoyl-CoA + Acetyl-CoA. Octanoyl-CoA + Acetyl-CoA <=> CoA + 3-Oxodecanoyl-CoA (R03778, EC 2.3.1.16). Catalysed by acetyl-CoA acyltransferase: fadA.
Step 17: Octanoyl-CoA => trans-Oct-2-enoyl-CoA. Octanoyl-CoA + FAD <=> trans-Oct-2-enoyl-CoA + FADH2 (R03777, EC 1.3.8.7, 1.3.99.-). Catalysed by acyl-CoA dehydrogenase: X969_15355, X969_15810; acyl-CoA dehydrogenase: X969_05590.
Step 18: trans-Oct-2-enoyl-CoA <=> (S)-3-Hydroxyoctanoyl-CoA. (S)-3-Hydroxyoctanoyl-CoA <=> trans-Oct-2-enoyl-CoA + H2O (R04746, EC 4.2.1.17). Catalysed by enoyl-CoA hydratase: X969_06980, X969_12770; 3-hydroxyacyl-CoA dehydrogenase / enoyl-CoA hydratase / 3-hydroxybutyryl-CoA epimerase / enoyl-CoA isomerase: fadB.
Step 19: (S)-3-Hydroxyoctanoyl-CoA <=> 3-Oxooctanoyl-CoA. (S)-3-Hydroxyoctanoyl-CoA + NAD+ <=> 3-Oxooctanoyl-CoA + NADH + H+ (R04745, EC 1.1.1.35). Catalysed by 3-hydroxyacyl-CoA dehydrogenase / enoyl-CoA hydratase / 3-hydroxybutyryl-CoA epimerase / enoyl-CoA isomerase: fadB.
Step 20: 3-Oxooctanoyl-CoA <=> Hexanoyl-CoA + Acetyl-CoA. Hexanoyl-CoA + Acetyl-CoA <=> CoA + 3-Oxooctanoyl-CoA (R04747, EC 2.3.1.16). Catalysed by acetyl-CoA acyltransferase: fadA.
Step 21: Hexanoyl-CoA => trans-Hex-2-enoyl-CoA. Hexanoyl-CoA + FAD <=> trans-Hex-2-enoyl-CoA + FADH2 (R04751, EC 1.3.8.1, 1.3.8.7, 1.3.99.-). Catalysed by butyryl-CoA dehydrogenase: X969_06975; acyl-CoA dehydrogenase: X969_15355, X969_15810; acyl-CoA dehydrogenase: X969_05590.
Step 22: trans-Hex-2-enoyl-CoA <=> (S)-Hydroxyhexanoyl-CoA. (S)-Hydroxyhexanoyl-CoA <=> trans-Hex-2-enoyl-CoA + H2O (R04749, EC 4.2.1.17). Catalysed by enoyl-CoA hydratase: X969_06980, X969_12770; 3-hydroxyacyl-CoA dehydrogenase / enoyl-CoA hydratase / 3-hydroxybutyryl-CoA epimerase / enoyl-CoA isomerase: fadB.
Step 23: (S)-Hydroxyhexanoyl-CoA <=> 3-Oxohexanoyl-CoA. (S)-Hydroxyhexanoyl-CoA + NAD+ <=> 3-Oxohexanoyl-CoA + NADH + H+ (R04748, EC 1.1.1.35). Catalysed by 3-hydroxyacyl-CoA dehydrogenase / enoyl-CoA hydratase / 3-hydroxybutyryl-CoA epimerase / enoyl-CoA isomerase: fadB.
Step 24: 3-Oxohexanoyl-CoA <=> Butanoyl-CoA + Acetyl-CoA. Acetyl-CoA + Butanoyl-CoA <=> CoA + 3-Oxohexanoyl-CoA (R01177, EC 2.3.1.16, 2.3.1.9). Catalysed by acetyl-CoA C-acetyltransferase: X969_01340, X969_06970, X969_15520, X969_22000; acetyl-CoA acyltransferase: fadA.
Step 25: Butanoyl-CoA <=> Crotonoyl-CoA. Butanoyl-CoA + FAD <=> FADH2 + Crotonoyl-CoA (R01175, EC 1.3.8.1, 1.3.8.7, 1.3.99.-). Catalysed by butyryl-CoA dehydrogenase: X969_06975; acyl-CoA dehydrogenase: X969_15355, X969_15810; acyl-CoA dehydrogenase: X969_05590.
Step 26: Crotonoyl-CoA <=> (S)-3-Hydroxybutanoyl-CoA. (S)-3-Hydroxybutanoyl-CoA <=> Crotonoyl-CoA + H2O (R03026, EC 4.2.1.17). Catalysed by enoyl-CoA hydratase: X969_06980, X969_12770; 3-hydroxyacyl-CoA dehydrogenase / enoyl-CoA hydratase / 3-hydroxybutyryl-CoA epimerase / enoyl-CoA isomerase: fadB.
Step 27: (S)-3-Hydroxybutanoyl-CoA <=> Acetoacetyl-CoA. (S)-3-Hydroxybutanoyl-CoA + NAD+ <=> Acetoacetyl-CoA + NADH + H+ (R01975, EC 1.1.1.35). Catalysed by 3-hydroxyacyl-CoA dehydrogenase / enoyl-CoA hydratase / 3-hydroxybutyryl-CoA epimerase / enoyl-CoA isomerase: fadB.
Step 28: Acetoacetyl-CoA <=> Acetyl-CoA. 2 Acetyl-CoA <=> CoA + Acetoacetyl-CoA (R00238, EC 2.3.1.16, 2.3.1.9). Catalysed by acetyl-CoA C-acetyltransferase: X969_01340, X969_06970, X969_15520, X969_22000; acetyl-CoA acyltransferase: fadA.

## Fatty acid biosynthesis, initiation (module M00082, complete in this genome)
Step 1: Acetyl-CoA => Malonyl-CoA. ATP + Acetyl-CoA + HCO3- <=> ADP + Orthophosphate + Malonyl-CoA (R00742, EC 6.4.1.2). Catalysed by acetyl-CoA carboxylase, biotin carboxylase subunit: X969_01215; acetyl-CoA carboxylase carboxyl transferase subunit alpha: X969_04185; acetyl-CoA carboxylase carboxyl transferase subunit beta: X969_05920; acetyl-CoA carboxylase biotin carboxyl carrier protein: X969_01220.
Step 2: Malonyl-CoA => Malonyl-[acyl-carrier protein]. Malonyl-CoA + Acyl-carrier protein <=> CoA + Malonyl-[acyl-carrier protein] (R01626, EC 2.3.1.39). Catalysed by [acyl-carrier-protein] S-malonyltransferase: X969_05695.
Step 3: From the substrate of step 1: Acetyl-CoA => Acetyl-[acyl-carrier protein]. Reaction R01624. No gene is listed for this step.
Step 4: Acetyl-[acyl-carrier protein] + Malonyl-[acyl-carrier protein] => Acetoacetyl-[acp]. Reaction R04355 (X969_17095, X969_05710, X969_10150, X969_10155), as in step 1 of module M00083.
  Alternative to steps 3-4: Acetyl-CoA + Malonyl-[acyl-carrier protein] => Acetoacetyl-[acp]. Acetyl-CoA + Malonyl-[acyl-carrier protein] <=> Acetoacetyl-[acp] + CoA + CO2 (R10707, EC 2.3.1.180). Catalysed by 3-oxoacyl-[acyl-carrier-protein] synthase III: X969_18170.

## Further reactions
  Hexadecanoic acid => Palmitoyl-CoA. ATP + Hexadecanoic acid + CoA <=> AMP + Palmitoyl-CoA + Diphosphate (R01280, EC 6.2.1.3). Catalysed by long-chain-fatty-acid---CoA ligase: X969_19005, X969_19010.
  Hexadecanoyl-[acp] => 3-Oxostearoyl-[acp]. Hexadecanoyl-[acp] + Malonyl-[acyl-carrier protein] <=> 3-Oxostearoyl-[acp] + Acyl-carrier protein + CO2 (R07762, EC 2.3.1.179, 2.3.1.41). Catalysed by 3-oxoacyl-[acyl-carrier-protein] synthase I: X969_17095; 3-oxoacyl-[acyl-carrier-protein] synthase II: X969_05710, X969_10150, X969_10155.
  3-Oxostearoyl-[acp] => (3R)-3-Hydroxyoctadecanoyl-[acyl-carrier protein]. 3-Oxostearoyl-[acp] + NADPH + H+ <=> (3R)-3-Hydroxyoctadecanoyl-[acyl-carrier protein] + NADP+ (R07763, EC 1.1.1.100). Catalysed by 3-oxoacyl-[acyl-carrier protein] reductase: X969_01335, X969_05405, fabG, X969_08685, X969_10165.
  (3R)-3-Hydroxyoctadecanoyl-[acyl-carrier protein] => (2E)-Octadecenoyl-[acp]. (3R)-3-Hydroxyoctadecanoyl-[acyl-carrier protein] <=> (2E)-Octadecenoyl-[acp] + H2O (R07764, EC 2.3.1.-, 4.2.1.-). Catalysed by 3-hydroxyacyl-[acyl-carrier-protein] dehydratase: X969_04160.
  Links Stearoyl-CoA and Oleoyl-CoA. Stearoyl-CoA + 2 Ferrocytochrome b5 + Oxygen + 2 H+ <=> Oleoyl-CoA + 2 Ferricytochrome b5 + 2 H2O (R02222, EC 1.14.19.1). Catalysed by stearoyl-CoA desaturase (Delta-9 desaturase): X969_27265.

## Modules complete in this genome
  beta-Oxidation, acyl-CoA synthesis (M00086)
  Fatty acid biosynthesis, initiation (M00082)
  Fatty acid biosynthesis, elongation (M00083)
  beta-Oxidation (M00087)
